Transport, Outer Membrane Porin in an organism or community that the file does not name
Subsystem of ModelinRefCondition_2shchc_c (bgoli/cbmpy-dev), a genome-scale metabolic model of an organism or community that the file does not name. It holds 44 reactions.
The model file names no subsystems; reactions are grouped by the subsystem or pathway that their identifiers have in BiGG, VMH, KEGG or MetaCyc, so a group may be only a fragment of its pathway.

1. calcium (Ca+2) transport via diffusion (extracellular to periplasm), EC 3.6.3.8
   Calcium [extracellular space] <-> Calcium [periplasm]

2. L-glutamate transport via diffusion (extracellular to periplasm)
   L-Glutamate [extracellular space] <-> L-Glutamate [periplasm]

3. Glycine transport via diffusion (extracellular to periplasm)
   Glycine [extracellular space] <-> Glycine [periplasm]

4. L-glutamine transport via diffusion (extracellular to periplasm)
   L-Glutamine [extracellular space] <-> L-Glutamine [periplasm]

5. iron (II) transport via diffusion (extracellular to periplasm)
   Fe2+ [extracellular space] <-> Fe2+ [periplasm]

6. molybdate transport via diffusion (extracellular to periplasm)
   Molybdate [extracellular space] <-> Molybdate [periplasm]

7. H2O transport via diffusion (extracellular to periplasm)
   H2O [extracellular space] <-> H2O [periplasm]

8. proton transport via diffusion (extracellular to periplasm)
   H+ [extracellular space] <-> H+ [periplasm]

9. Malate transport via diffusion (extracellular to periplasm)
   L-Malate [extracellular space] <-> L-Malate [periplasm]

10. pyruvate transport via diffusion (extracellular to periplasm)
   Pyruvate [extracellular space] <-> Pyruvate [periplasm]

11. alpha-ketoglutarate transport via diffusion (extracellular to periplasm)
   2-Oxoglutarate [extracellular space] <-> 2-Oxoglutarate [periplasm]

12. hydrogen transport
   H2 [extracellular space] <-> H2 [periplasm]

13. sucrose transport transport via diffusion (extracellular to periplasm)
   Sucrose [extracellular space] <-> Sucrose [periplasm]

14. glucose transport via diffusion (extracellular to periplasm)
   D-Glucose [extracellular space] <-> D-Glucose [periplasm]

15. L-leucine transport via diffusion (extracellular to periplasm)
   L-Leucine [extracellular space] <-> L-Leucine [periplasm]

16. copper (Cu+2) transport via diffusion (extracellular to periplasm)
   Cu2+ [extracellular space] <-> Cu2+ [periplasm]

17. L-alanine transport via diffusion (extracellular to periplasm)
   L-Alanine [extracellular space] <-> L-Alanine [periplasm]

18. ammonia transport via diffusion (extracellular to periplasm)
   Ammonium [extracellular space] <-> Ammonium [periplasm]

19. L-arginine transport via diffusion (extracellular to periplasm)
   L-Arginine [extracellular space] <-> L-Arginine [periplasm]

20. sulfate transport via diffusion (extracellular to periplasm)
   Sulfate [extracellular space] <-> Sulfate [periplasm]

21. spermidine transport via diffusion (extracellular to periplasm)
   Spermidine [extracellular space] <-> Spermidine [periplasm]

22. L-proline transport via diffusion (extracellular to periplasm)
   L-Proline [extracellular space] <-> L-Proline [periplasm]

23. putrescine transport via diffusion (extracellular to periplasm)
   Putrescine [extracellular space] <-> Putrescine [periplasm]

24. Ethanol transport via diffusion (extracellular to periplasm)
   Ethanol [extracellular space] <-> Ethanol [periplasm]

25. L-histidine transport via diffusion (extracellular to periplasm)
   L-Histidine [extracellular space] <-> L-Histidine [periplasm]

26. oxygen transport via diffusion (extracellular to periplasm)
   O2 [extracellular space] <-> O2 [periplasm]

27. iron (III) transport via diffusion (extracellular to periplasm)
   Fe3+ [extracellular space] <-> Fe3+ [periplasm]

28. acetate transport via diffusion (extracellular to periplasm)
   Acetate [extracellular space] <-> Acetate [periplasm]

29. Manganese (Mn+2) transport via diffusion (extracellular to periplasm)
   Mn2+ [extracellular space] <-> Mn2+ [periplasm]

30. sodium transport via diffusion (extracellular to periplasm)
   Sodium [extracellular space] <-> Sodium [periplasm]

31. L-lysine transport via diffusion (extracellular to periplasm)
   L-Lysine [extracellular space] <-> L-Lysine [periplasm]

32. Urea transport via diffusion (extracellular to periplasm)
   Urea [extracellular space] <-> Urea [periplasm]

33. nitrate transport via diffusion (extracellular to periplasm)
   Nitrate [extracellular space] <-> Nitrate [periplasm]

34. fumarate transport via diffusion (extracellular to periplasm)
   Fumarate [extracellular space] <-> Fumarate [periplasm]

35. D-fructose transport via diffusion (extracellular to periplasm)
   D-Fructose [extracellular space] <-> D-Fructose [periplasm]

36. cobalt (Co+2) transport via diffusion (extracellular to periplasm)
   Co2+ [extracellular space] <-> Co2+ [periplasm]

37. succinate transport via diffusion (extracellular to periplasm)
   Succinate [extracellular space] <-> Succinate [periplasm]

38. Cyanate transport via diffusion (extracellular to periplasm)
   Cyanate [extracellular space] <-> Cyanate [periplasm]

39. phosphate transport via diffusion (extracellular to periplasm)
   Phosphate [extracellular space] <-> Phosphate [periplasm]

40. citrate transport via diffusion (extracellular to periplasm)
   Citrate [extracellular space] <-> Citrate [periplasm]

41. L-serine transport via diffusion (extracellular to periplasm)
   L-Serine [extracellular space] <-> L-Serine [periplasm]

42. CO2 transport via diffusion (extracellular to periplasm)
   CO2 [extracellular space] <-> CO2 [periplasm]

43. zinc (Zn+2) transport via diffusion (extracellular to periplasm)
   Zinc [extracellular space] <-> Zinc [periplasm]

44. magnesium (Mg+2) transport via diffusion (extracellular to periplasm)
   magnesium [extracellular space] <-> magnesium [periplasm]